Glutamate metabolism in an organism or community that the file does not name
Subsystem of GCF_902652195.1 (pascalaldo/bigg_models_data), a genome-scale metabolic model of an organism or community that the file does not name. It holds 6 reactions and 12 genes.
The model file names no subsystems; reactions are grouped by the subsystem or pathway that their identifiers have in BiGG, VMH, KEGG or MetaCyc, so a group may be only a fragment of its pathway.

reaction | equation | compartment | EC | gene rule | PMID
UDPACGLP: UDP N acetylglucosamine diphosphorylase | N-Acetyl-D-glucosamine 1-phosphate + H+ + UTP <-> Diphosphate + UDP-N-acetyl-D-galactosamine | cytosol | 2.7.7.23 | CLOINNGCF_902652195_11580 | -
GLNS: Glutamine synthetase | ATP + L-Glutamate + Ammonium -> ADP + L-Glutamine + H+ + Phosphate | cytosol | 6.3.1.2 | CLOINNGCF_902652195_11775 or CLOINNGCF_902652195_12740 | -
GLUN: Glutaminase | L-Glutamine + H2O -> L-Glutamate + Ammonium | cytosol | 1.4.1.13, 1.4.7.1, 3.5.1.2, 3.5.1.38, 4.3.3.6, 6.3.4.2, 6.3.5.2, 6.3.5.4, 6.3.5.5 | CLOINNGCF_902652195_11970 or CLOINNGCF_902652195_19925 | -
GLUDy: Glutamate dehydrogenase (NADP) | L-Glutamate + H2O + NADP+ <-> 2-Oxoglutarate + H+ + NADPH + Ammonium | cytosol | 1.4.1.13, 1.4.1.3, 1.4.1.4 | CLOINNGCF_902652195_08560 or CLOINNGCF_902652195_12720 | -
GLUSx: Glutamate synthase  NADH2 | 2-Oxoglutarate + L-Glutamine + H+ + NADH -> 2 L-Glutamate + NAD+ | cytosol | 1.4.1.14 | CLOINNGCF_902652195_11970 or (CLOINNGCF_902652195_12545 and CLOINNGCF_902652195_12725 and CLOINNGCF_902652195_12730 and CLOINNGCF_902652195_12735) | -
GLUSy: Glutamate synthase (NADPH) | 2-Oxoglutarate + L-Glutamine + H+ + NADPH -> 2 L-Glutamate + NADP+ | cytosol | 1.4.1.13 | CLOINNGCF_902652195_11970 or CLOINNGCF_902652195_12730 or (CLOINNGCF_902652195_12730 and CLOINNGCF_902652195_14400) | -

Genes: CLOINNGCF_902652195_11775, CLOINNGCF_902652195_12740, CLOINNGCF_902652195_08560, CLOINNGCF_902652195_12720, CLOINNGCF_902652195_11970, CLOINNGCF_902652195_19925, CLOINNGCF_902652195_12545, CLOINNGCF_902652195_12725, CLOINNGCF_902652195_12730, CLOINNGCF_902652195_12735, CLOINNGCF_902652195_14400, CLOINNGCF_902652195_11580